Phenylalanine metabolism - Acidovorax sp. KKS102
KEGG pathway ack00360
Organism: Acidovorax sp. KKS102 (Prokaryotes > Bacteria > Betaproteobacteria > Acidovorax)
Genes are placed on KEGG's reference pathway by orthology. The organism may not use every step.
Class: Metabolism > Amino acid metabolism

[Trans-cinnamate degradation, trans-cinnamate => acetyl-CoA (module M00545, partly present)]
Step 1: trans-Cinnamate => cis-3-(3-Carboxyethenyl)-3,5-cyclohexadiene-1,2-diol. trans-Cinnamate + Oxygen + NADH + H+ <=> cis-3-(3-Carboxyethenyl)-3,5-cyclohexadiene-1,2-diol + NAD+ (R06783, EC 1.14.12.19). Catalysed by 3-phenylpropionate/trans-cinnamate dioxygenase ferredoxin reductase component: bphA4 (C380_15960).
Step 2: cis-3-(3-Carboxyethenyl)-3,5-cyclohexadiene-1,2-diol => trans-2,3-Dihydroxycinnamate. Reaction R06785. No gene is listed for this step.
Step 3: From the substrate of step 1: trans-Cinnamate => trans-3-Hydroxycinnamate. Reaction R06781. No gene is listed for this step.
Step 4: trans-3-Hydroxycinnamate => trans-2,3-Dihydroxycinnamate. trans-3-Hydroxycinnamate + Oxygen + NADH + H+ <=> trans-2,3-Dihydroxycinnamate + H2O + NAD+ (R06787, EC 1.14.13.127). Catalysed by 3-(3-hydroxy-phenyl)propionate hydroxylase: C380_21505.
Step 5: trans-2,3-Dihydroxycinnamate => 2-Hydroxy-6-ketononatrienedioate. Reaction R06788. No gene is listed for this step.
Step 6: 2-Hydroxy-6-ketononatrienedioate => 2-Hydroxy-2,4-pentadienoate. Reaction R06789. No gene is listed for this step.
Step 7: 2-Hydroxy-2,4-pentadienoate => 4-Hydroxy-2-oxopentanoate. 2-Hydroxy-2,4-pentadienoate + H2O <=> 4-Hydroxy-2-oxopentanoate (R02601, EC 4.2.1.80). Catalysed by 2-keto-4-pentenoate hydratase: C380_21735, C380_10660, bphE (C380_15905).
Step 8: 4-Hydroxy-2-oxopentanoate => Acetaldehyde. Acetaldehyde + Pyruvate <=> 4-Hydroxy-2-oxopentanoate (R00750, EC 4.1.3.39). Catalysed by 4-hydroxy 2-oxovalerate aldolase: bphF (C380_15915).
Step 9: Acetaldehyde <=> Acetyl-CoA. Acetaldehyde + CoA + NAD+ <=> Acetyl-CoA + NADH + H+ (R00228, EC 1.2.1.10). Catalysed by acetaldehyde dehydrogenase: bphG (C380_15910).

[Further reactions]
2-(1,2-Epoxy-1,2-dihydrophenyl)acetyl-CoA <=> 2-Oxepin-2(3H)-ylideneacetyl-CoA (R09837, EC 5.3.3.18). Catalysed by 2-(1,2-epoxy-1,2-dihydrophenyl)acetyl-CoA isomerase: C380_00320, C380_14495.
3-Oxo-5,6-dehydrosuberyl-CoA => 5-Carboxy-2-pentenoyl-CoA. 3-Oxo-5,6-dehydrosuberyl-CoA + CoA <=> 5-Carboxy-2-pentenoyl-CoA + Acetyl-CoA (R09839, EC 2.3.1.223). Catalysed by 2-(1,2-epoxy-1,2-dihydrophenyl)acetyl-CoA isomerase: C380_00320, C380_14495.
5-Carboxy-2-pentenoyl-CoA => (3S)-3-Hydroxyadipyl-CoA. 5-Carboxy-2-pentenoyl-CoA + H2O <=> (3S)-3-Hydroxyadipyl-CoA (R06942, EC 4.2.1.17). Catalysed by enoyl-CoA hydratase: C380_19765.
(3S)-3-Hydroxyadipyl-CoA => 3-Oxoadipyl-CoA. (3S)-3-Hydroxyadipyl-CoA + NAD+ <=> 3-Oxoadipyl-CoA + NADH + H+ (R06941, EC 1.1.1.157). Catalysed by 3-hydroxybutyryl-CoA dehydrogenase: C380_20505, C380_02825, C380_10120.
3-(3-Hydroxyphenyl)propanoic acid => 3-(2,3-Dihydroxyphenyl)propanoate. 3-(3-Hydroxyphenyl)propanoic acid + Oxygen + NADH + H+ <=> 3-(2,3-Dihydroxyphenyl)propanoate + H2O + NAD+ (R06786, EC 1.14.13.127). Catalysed by 3-(3-hydroxy-phenyl)propionate hydroxylase: C380_21505.
Phenylpropanoate => cis-3-(Carboxy-ethyl)-3,5-cyclo-hexadiene-1,2-diol. Phenylpropanoate + Oxygen + NADH + H+ <=> cis-3-(Carboxy-ethyl)-3,5-cyclo-hexadiene-1,2-diol + NAD+ (R06782, EC 1.14.12.19). Catalysed by 3-phenylpropionate/trans-cinnamate dioxygenase ferredoxin reductase component: bphA4.
Phenylpyruvate <=> L-Phenylalanine. L-Phenylalanine + 2-Oxoglutarate <=> Phenylpyruvate + L-Glutamate (R00694, EC 2.6.1.1, 2.6.1.57, 2.6.1.9). Catalysed by aspartate aminotransferase: C380_07090; histidinol-phosphate aminotransferase: C380_15460, C380_04415; aromatic-amino-acid transaminase: C380_11300.
D-Phenylalanine => Phenylpyruvate. D-Phenylalanine + H2O + Quinone <=> Phenylpyruvate + Ammonia + Hydroquinone (R01374, EC 1.4.5.1). Catalysed by D-amino-acid dehydrogenase: C380_00855, C380_06905, C380_21740, C380_09090.
Phenylpyruvate => 2-Hydroxyphenylacetate. Phenylpyruvate + Oxygen <=> 2-Hydroxyphenylacetate + CO2 (R01372, EC 1.13.11.27). Catalysed by 4-hydroxyphenylpyruvate dioxygenase: C380_02960, C380_23175.
2-Phenylacetamide => Phenylacetic acid. 2-Phenylacetamide + H2O <=> Phenylacetic acid + Ammonia (R02540, EC 3.5.1.4). Catalysed by amidase: C380_11230, C380_15375.
L-Phenylalanine => 2-Phenylacetamide. L-Phenylalanine + Oxygen <=> 2-Phenylacetamide + CO2 (R00698, EC 1.11.1.21). Catalysed by catalase-peroxidase: C380_13030.
L-Phenylalanine => L-Tyrosine. Tetrahydrobiopterin + L-Phenylalanine + Oxygen <=> Dihydrobiopterin + L-Tyrosine + H2O (R01795, EC 1.14.16.1). Catalysed by phenylalanine-4-hydroxylase: phhA (C380_02955).
